Aggregatibacter aphrophilus NJ8700 (cgj-tang/MAMBO_MCMC_run): Fatty acid synthesis
Organism: Aggregatibacter aphrophilus NJ8700
74 reactions and 7 genes.
The model file names no subsystems; reactions are grouped by the subsystem or pathway that their identifiers have in BiGG, VMH, KEGG or MetaCyc, so a group may be only a fragment of its pathway.

reaction | equation | compartment | EC | gene rule | PMID
EAR10M11x: 10-methyl-trans-undec-2-enoyl-ACPNAD+ oxidoreductase (A-specific) | 10-methyl-trans-undec-2-enoyl-ACP + H+ + NADH → 10-methyl-undecanoyl-ACP + NAD+ | cytosol | 1.3.1.9 | g.2675.peg.1694 [g226] | -
3OAS10M11: 10-methyl-undecanoyl-ACPmalonyl-[acyl-carrier-protein] C-acyltransferase (decarboxylating) | 10-methyl-undecanoyl-ACP + H+ + Malonyl-[acyl-carrier protein] → 12-methyl-3-oxo-tridecanoyl-ACP + acyl carrier protein + CO2 | cytosol | 2.3.1.41 | g.2675.peg.993 [g19] and Unknown [g14] | -
3OAR12M13: 12-methyl-3-oxo-tridecanoyl-ACPNADP+ oxidoreductase | 12-methyl-3-oxo-tridecanoyl-ACP + H+ + NADPH ⇌ 12-methyl-3-hydroxy-tridecanoyl-ACP + NADP+ | cytosol | 1.1.1.100 | g.2675.peg.884 [g18] | -
FAS140ACPrev: Fatty-acyl-ACP synthase (n-C14:0ACP), reversed | acyl carrier protein + CO2 + H2O + Myristoyl-ACP (n-C14:0ACP) + 2 NADP+ → Dodecanoyl-ACP (n-C12:0ACP) + 3 H+ + Malonyl-[acyl-carrier protein] + 2 NADPH | cytosol | - | Unknown [g14] | -
3OAS10M12: 10-methyl-dodecanoyl-ACPmalonyl-[acyl-carrier-protein] C-acyltransferase (decarboxylating) | 10-methyl-dodecanoyl-ACP + H+ + Malonyl-[acyl-carrier protein] → 12-methyl-3-oxo-tetra-decanoyl-ACP + acyl carrier protein + CO2 | cytosol | 2.3.1.41 | Unknown [g14] and g.2675.peg.993 [g19] | -
3OAR12M14: 12-methyl-3-oxo-tetra-decanoyl-ACPNADP+ oxidoreductase | 12-methyl-3-oxo-tetra-decanoyl-ACP + H+ + NADPH ⇌ 12-methyl-3-hydroxy-tetra-decanoyl-ACP + NADP+ | cytosol | 1.1.1.100 | g.2675.peg.884 [g18] | -
3HAD12M14: 12-methyl-3-hydroxy-tetra-decanoyl-ACP hydro-lyase | 12-methyl-3-hydroxy-tetra-decanoyl-ACP → 12-methyl-trans-tetra-dec-2-enoyl-ACP + H2O | cytosol | 4.2.1.59 | Unknown [g14] | -
EAR12M14x: 12-methyl-trans-tetra-dec-2-enoyl-ACPNAD+ oxidoreductase (A-specific) | 12-methyl-trans-tetra-dec-2-enoyl-ACP + H+ + NADH → 12-methyl-tetra-decanoyl-ACP + NAD+ | cytosol | 1.3.1.9 | g.2675.peg.1694 [g226] | -
3OAS12M14: 12-methyl-tetra-decanoyl-ACPmalonyl-[acyl-carrier-protein] C-acyltransferase (decarboxylating) | 12-methyl-tetra-decanoyl-ACP + H+ + Malonyl-[acyl-carrier protein] → 14-methyl-3-oxo-hexa-decanoyl-ACP + acyl carrier protein + CO2 | cytosol | 2.3.1.41 | Unknown [g14] and g.2675.peg.993 [g19] | -
3OAR14M16: 14-methyl-3-oxo-hexa-decanoyl-ACPNADP+ oxidoreductase | 14-methyl-3-oxo-hexa-decanoyl-ACP + H+ + NADPH ⇌ 14-methyl-3-hydroxy-hexa-decanoyl-ACP + NADP+ | cytosol | 1.1.1.100 | g.2675.peg.884 [g18] | -
3HAD14M16: 14-methyl-3-hydroxy-hexa-decanoyl-ACP hydro-lyase | 14-methyl-3-hydroxy-hexa-decanoyl-ACP → 14-methyl-trans-hexa-dec-2-enoyl-ACP + H2O | cytosol | 4.2.1.59 | Unknown [g14] | -
EAR14M16x: 14-methyl-trans-hexa-dec-2-enoyl-ACPNAD+ oxidoreductase (A-specific) | 14-methyl-trans-hexa-dec-2-enoyl-ACP + H+ + NADH → 14-methyl-hexa-decanoyl-ACP + NAD+ | cytosol | 1.3.1.9 | g.2675.peg.1694 [g226] | -
3OAS11M12: 11-methyl-dodecanoyl-ACPmalonyl-[acyl-carrier-protein] C-acyltransferase (decarboxylating) | 11-methyl-dodecanoyl-ACP + H+ + Malonyl-[acyl-carrier protein] → 13-methyl-3-oxo-tetra-decanoyl-ACP + acyl carrier protein + CO2 | cytosol | 2.3.1.41 | g.2675.peg.993 [g19] and Unknown [g14] | -
3OAR13M14: 13-methyl-3-oxo-tetra-decanoyl-ACPNADP+ oxidoreductase | 13-methyl-3-oxo-tetra-decanoyl-ACP + H+ + NADPH ⇌ 13-methyl-3-hydroxy-tetra-decanoyl-ACP + NADP+ | cytosol | 1.1.1.100 | g.2675.peg.884 [g18] | -
3HAD13M14: 13-methyl-3-hydroxy-tetra-decanoyl-ACP hydro-lyase | 13-methyl-3-hydroxy-tetra-decanoyl-ACP → 13-methyl-trans-tetra-dec-2-enoyl-ACP + H2O | cytosol | 4.2.1.59 | Unknown [g14] | -
EAR13M14x: 13-methyl-trans-tetra-dec-2-enoyl-ACPNAD+ oxidoreductase (A-specific) | 13-methyl-trans-tetra-dec-2-enoyl-ACP + H+ + NADH → 13-methyl-tetra-decanoyl-ACP + NAD+ | cytosol | 1.3.1.9 | g.2675.peg.1694 [g226] | -
3OAS13M14: 13-methyl-tetra-decanoyl-ACPmalonyl-[acyl-carrier-protein] C-acyltransferase (decarboxylating) | 13-methyl-tetra-decanoyl-ACP + H+ + Malonyl-[acyl-carrier protein] → 15-methyl-3-oxo-hexa-decanoyl-ACP + acyl carrier protein + CO2 | cytosol | 2.3.1.41 | g.2675.peg.993 [g19] and Unknown [g14] | -
3OAR15M16: 15-methyl-3-oxo-hexa-decanoyl-ACPNADP+ oxidoreductase | 15-methyl-3-oxo-hexa-decanoyl-ACP + H+ + NADPH ⇌ 15-methyl-3-hydroxy-hexa-decanoyl-ACP + NADP+ | cytosol | 1.1.1.100 | g.2675.peg.884 [g18] | -
3HAD15M16: 15-methyl-3-hydroxy-hexa-decanoyl-ACP hydro-lyase | 15-methyl-3-hydroxy-hexa-decanoyl-ACP → 15-methyl-trans-hexa-dec-2-enoyl-ACP + H2O | cytosol | 4.2.1.59 | Unknown [g14] | -
EAR15M16x: 15-methyl-trans-hexa-dec-2-enoyl-ACPNAD+ oxidoreductase (A-specific) | 15-methyl-trans-hexa-dec-2-enoyl-ACP + H+ + NADH → 15-methyl-hexa-decanoyl-ACP + NAD+ | cytosol | 1.3.1.9 | g.2675.peg.1694 [g226] | -
3OAS12M13: 12-methyl-tridecanoyl-ACPmalonyl-[acyl-carrier-protein] C-acyltransferase (decarboxylating) | 12-methyl-tridecanoyl-ACP + H+ + Malonyl-[acyl-carrier protein] → 14-methyl-3-oxo-pentadecanoyl-ACP + acyl carrier protein + CO2 | cytosol | 2.3.1.41 | Unknown [g14] and g.2675.peg.993 [g19] | -
3OAR14M15: 14-methyl-3-oxo-pentadecanoyl-ACPNADP+ oxidoreductase | 14-methyl-3-oxo-pentadecanoyl-ACP + H+ + NADPH ⇌ 14-methyl-3-hydroxy-pentadecanoyl-ACP + NADP+ | cytosol | 1.1.1.100 | g.2675.peg.884 [g18] | -
3OAS2M3: 2-methylpropionyl-ACPmalonyl-[acyl-carrier-protein] C-acyltransferase (decarboxylating) | 2-methylpropionyl-ACP,isobutyryl-ACP + H+ + Malonyl-[acyl-carrier protein] → 4-methyl-3-oxo-pentanoyl-ACP + acyl carrier protein + CO2 | cytosol | 2.3.1.41 | g.2675.peg.993 [g19] and Unknown [g14] | -
3OAR4M5: 4-methyl-3-oxo-pentanoyl-ACPNADP+ oxidoreductase | 4-methyl-3-oxo-pentanoyl-ACP + H+ + NADPH ⇌ 4-methyl-3-hydroxy-pentanoyl-ACP + NADP+ | cytosol | 1.1.1.100 | g.2675.peg.884 [g18] | -
3OAS3M4: 3-methylbutanoyl-ACPmalonyl-[acyl-carrier-protein] C-acyltransferase (decarboxylating) | 3-methylbutanoyl-ACP,isovaleryl-ACP + H+ + Malonyl-[acyl-carrier protein] → 5-methyl-3-oxo-hexanoyl-ACP + acyl carrier protein + CO2 | cytosol | 2.3.1.41 | g.2675.peg.993 [g19] and Unknown [g14] | -
3OAR5M6: 5-methyl-3-oxo-hexanoyl-ACPNADP+ oxidoreductase | 5-methyl-3-oxo-hexanoyl-ACP + H+ + NADPH ⇌ 5-methyl-3-hydroxy-hexanoyl-ACP + NADP+ | cytosol | 1.1.1.100 | g.2675.peg.884 [g18] | -
3HAD5M6: 5-methyl-3-hydroxy-hexanoyl-ACP hydro-lyase | 5-methyl-3-hydroxy-hexanoyl-ACP → 5-methyl-trans-hex-2-enoyl-ACP + H2O | cytosol | 4.2.1.59 | Unknown [g14] | -
EAR5M6x: 5-methyl-trans-hex-2-enoyl-ACPNAD+ oxidoreductase (A-specific) | 5-methyl-trans-hex-2-enoyl-ACP + H+ + NADH → 5-methyl-hexanoyl-ACP + NAD+ | cytosol | 1.3.1.9 | g.2675.peg.1694 [g226] | -
3OAS5M6: 5-methyl-hexanoyl-ACPmalonyl-[acyl-carrier-protein] C-acyltransferase (decarboxylating) | 5-methyl-hexanoyl-ACP + H+ + Malonyl-[acyl-carrier protein] → 7-methyl-3-oxo-octanoyl-ACP + acyl carrier protein + CO2 | cytosol | 2.3.1.41 | Unknown [g14] and g.2675.peg.993 [g19] | -
3OAR7M8: 7-methyl-3-oxo-octanoyl-ACPNADP+ oxidoreductase | 7-methyl-3-oxo-octanoyl-ACP + H+ + NADPH ⇌ 7-methyl-3-hydroxy-octanoyl-ACP + NADP+ | cytosol | 1.1.1.100 | g.2675.peg.884 [g18] | -
3HAD7M8: 7-methyl-3-hydroxy-octanoyl-ACP hydro-lyase | 7-methyl-3-hydroxy-octanoyl-ACP → 7-methyl-trans-oct-2-enoyl-ACP + H2O | cytosol | 4.2.1.59 | Unknown [g14] | -
EAR7M8x: 7-methyl-trans-oct-2-enoyl-ACPNAD+ oxidoreductase (A-specific) | 7-methyl-trans-oct-2-enoyl-ACP + H+ + NADH → 7-methyl-octanoyl-ACP + NAD+ | cytosol | 1.3.1.9 | g.2675.peg.1694 [g226] | -
3OAS7M8: 7-methyl-octanoyl-ACPmalonyl-[acyl-carrier-protein] C-acyltransferase (decarboxylating) | 7-methyl-octanoyl-ACP + H+ + Malonyl-[acyl-carrier protein] → 9-methyl-3-oxo-decanoyl-ACP + acyl carrier protein + CO2 | cytosol | 2.3.1.41 | Unknown [g14] and g.2675.peg.993 [g19] | -
3OAR9M10: 9-methyl-3-oxo-decanoyl-ACPNADP+ oxidoreductase | 9-methyl-3-oxo-decanoyl-ACP + H+ + NADPH ⇌ 9-methyl-3-hydroxy-decanoyl-ACP + NADP+ | cytosol | 1.1.1.100 | g.2675.peg.884 [g18] | -
3HAD9M10: 9-methyl-3-hydroxy-decanoyl-ACP hydro-lyase | 9-methyl-3-hydroxy-decanoyl-ACP → 9-methyl-trans-dec-2-enoyl-ACP + H2O | cytosol | 4.2.1.59 | Unknown [g14] | -
EAR9M10x: 9-methyl-trans-dec-2-enoyl-ACPNAD+ oxidoreductase (A-specific) | 9-methyl-trans-dec-2-enoyl-ACP + H+ + NADH → 9-methyl-decanoyl-ACP + NAD+ | cytosol | 1.3.1.9 | g.2675.peg.1694 [g226] | -
3OAS9M10: 9-methyl-decanoyl-ACPmalonyl-[acyl-carrier-protein] C-acyltransferase (decarboxylating) | 9-methyl-decanoyl-ACP + H+ + Malonyl-[acyl-carrier protein] → 11-methyl-3-oxo-dodecanoyl-ACP + acyl carrier protein + CO2 | cytosol | 2.3.1.41 | g.2675.peg.993 [g19] and Unknown [g14] | -
3OAR11M12: 11-methyl-3-oxo-dodecanoyl-ACPNADP+ oxidoreductase | 11-methyl-3-oxo-dodecanoyl-ACP + H+ + NADPH ⇌ 11-methyl-3-hydroxy-dodecanoyl-ACP + NADP+ | cytosol | 1.1.1.100 | g.2675.peg.884 [g18] | -
3HAD11M12: 11-methyl-3-hydroxy-dodecanoyl-ACP hydro-lyase | 11-methyl-3-hydroxy-dodecanoyl-ACP → 11-methyl-trans-dodec-2-enoyl-ACP + H2O | cytosol | 4.2.1.59 | Unknown [g14] | -
EAR11M12x: 11-methyl-trans-dodec-2-enoyl-ACPNAD+ oxidoreductase (A-specific) | 11-methyl-trans-dodec-2-enoyl-ACP + H+ + NADH → 11-methyl-dodecanoyl-ACP + NAD+ | cytosol | 1.3.1.9 | g.2675.peg.1694 [g226] | -
3OAS4M3O6: 4-methyl-3-oxo-hexanoyl-ACPmalonyl-[acyl-carrier-protein] C-acyltransferase (decarboxylating) | 2-methylbutanoyl-ACP,2-methylbutyryl-ACP + H+ + Malonyl-[acyl-carrier protein] → 4-methyl-3-oxo-hexanoyl-ACP + acyl carrier protein + CO2 | cytosol | 2.3.1.41 | Unknown [g14] and g.2675.peg.993 [g19] | -
3OAR4M6: 4-methyl-3-oxo-hexanoyl-ACPNADP+ oxidoreductase | 4-methyl-3-oxo-hexanoyl-ACP + H+ + NADPH ⇌ 4-methyl-3-hydroxy-hexanoyl-ACP + NADP+ | cytosol | 1.1.1.100 | g.2675.peg.884 [g18] | -
3HAD4M6: 4-methyl-3-hydroxy-hexanoyl-ACP hydro-lyase | 4-methyl-3-hydroxy-hexanoyl-ACP → 4-methyl-trans-hex-2-enoyl-ACP + H2O | cytosol | 4.2.1.59 | Unknown [g14] | -
EAR4M6x: 4-methyl-trans-hex-2-enoyl-ACPNAD+ oxidoreductase (A-specific) | 4-methyl-trans-hex-2-enoyl-ACP + H+ + NADH → 4-methyl-hexanoyl-ACP + NAD+ | cytosol | 1.3.1.9 | g.2675.peg.1694 [g226] | -
3OAS4M6: 4-methyl-hexanoyl-ACPmalonyl-[acyl-carrier-protein] C-acyltransferase (decarboxylating) | 4-methyl-hexanoyl-ACP + H+ + Malonyl-[acyl-carrier protein] → 6-methyl-3-oxo-octanoyl-ACP + acyl carrier protein + CO2 | cytosol | 2.3.1.41 | g.2675.peg.993 [g19] and Unknown [g14] | -
3OAR6M8: 6-methyl-3-oxo-octanoyl-ACPNADP+ oxidoreductase | 6-methyl-3-oxo-octanoyl-ACP + H+ + NADPH ⇌ 6-methyl-3-hydroxy-octanoyl-ACP + NADP+ | cytosol | 1.1.1.100 | g.2675.peg.884 [g18] | -
3HAD6M8: 6-methyl-3-hydroxy-octanoyl-ACP hydro-lyase | 6-methyl-3-hydroxy-octanoyl-ACP → 6-methyl-trans-oct-2-enoyl-ACP + H2O | cytosol | 4.2.1.59 | Unknown [g14] | -
EAR6M8x: 6-methyl-trans-oct-2-enoyl-ACPNAD+ oxidoreductase (A-specific) | 6-methyl-trans-oct-2-enoyl-ACP + H+ + NADH → 6-methyl-octanoyl-ACP + NAD+ | cytosol | 1.3.1.9 | g.2675.peg.1694 [g226] | -
3OAS6M8: 6-methyl-octanoyl-ACPmalonyl-[acyl-carrier-protein] C-acyltransferase (decarboxylating) | 6-methyl-octanoyl-ACP + H+ + Malonyl-[acyl-carrier protein] → 8-methyl-3-oxo-decanoyl-ACP + acyl carrier protein + CO2 | cytosol | 2.3.1.41 | Unknown [g14] and g.2675.peg.993 [g19] | -
3OAR8M10: 8-methyl-3-oxo-decanoyl-ACPNADP+ oxidoreductase | 8-methyl-3-oxo-decanoyl-ACP + H+ + NADPH ⇌ 8-methyl-3-hydroxy-decanoyl-ACP + NADP+ | cytosol | 1.1.1.100 | g.2675.peg.884 [g18] | -
3HAD8M10: 8-methyl-3-hydroxy-decanoyl-ACP hydro-lyase | 8-methyl-3-hydroxy-decanoyl-ACP → 8-methyl-trans-dec-2-enoyl-ACP + H2O | cytosol | 4.2.1.59 | Unknown [g14] | -
EAR8M10x: 8-methyl-trans-dec-2-enoyl-ACPNAD+ oxidoreductase (A-specific) | 8-methyl-trans-dec-2-enoyl-ACP + H+ + NADH → 8-methyl-decanoyl-ACP + NAD+ | cytosol | 1.3.1.9 | g.2675.peg.1694 [g226] | -
3OAS8M10: 8-methyl-decanoyl-ACPmalonyl-[acyl-carrier-protein] C-acyltransferase (decarboxylating) | 8-methyl-decanoyl-ACP + H+ + Malonyl-[acyl-carrier protein] → 10-methyl-3-oxo-dodecanoyl-ACP + acyl carrier protein + CO2 | cytosol | 2.3.1.41 | g.2675.peg.993 [g19] and Unknown [g14] | -
3OAR10M12: 10-methyl-3-oxo-dodecanoyl-ACPNADP+ oxidoreductase | 10-methyl-3-oxo-dodecanoyl-ACP + H+ + NADPH ⇌ 10-methyl-3-hydroxy-dodecanoyl-ACP + NADP+ | cytosol | 1.1.1.100 | g.2675.peg.884 [g18] | -
3HAD10M12: 10-methyl-3-hydroxy-dodecanoyl-ACP hydro-lyase | 10-methyl-3-hydroxy-dodecanoyl-ACP → 10-methyl-trans-dodec-2-enoyl-ACP + H2O | cytosol | 4.2.1.59 | Unknown [g14] | -
EAR10M12x: 10-methyl-trans-dodec-2-enoyl-ACPNAD+ oxidoreductase (A-specific) | 10-methyl-trans-dodec-2-enoyl-ACP + H+ + NADH → 10-methyl-dodecanoyl-ACP + NAD+ | cytosol | 1.3.1.9 | g.2675.peg.1694 [g226] | -
3OAS4M5: 4-methyl-pentanoyl-ACPmalonyl-[acyl-carrier-protein] C-acyltransferase (decarboxylating) | 4-methyl-pentanoyl-ACP + H+ + Malonyl-[acyl-carrier protein] → 6-methyl-3-oxo-heptanoyl-ACP + acyl carrier protein + CO2 | cytosol | 2.3.1.41 | Unknown [g14] and g.2675.peg.993 [g19] | -
3OAR6M7: 6-methyl-3-oxo-heptanoyl-ACPNADP+ oxidoreductase | 6-methyl-3-oxo-heptanoyl-ACP + H+ + NADPH ⇌ 6-methyl-3-hydroxy-heptanoyl-ACP + NADP+ | cytosol | 1.1.1.100 | g.2675.peg.884 [g18] | -
3OAS6M7: 6-methyl-heptanoyl-ACPmalonyl-[acyl-carrier-protein] C-acyltransferase (decarboxylating) | 6-methyl-heptanoyl-ACP + H+ + Malonyl-[acyl-carrier protein] → 8-methyl-3-oxo-nonanoyl-ACP + acyl carrier protein + CO2 | cytosol | 2.3.1.41 | g.2675.peg.993 [g19] and Unknown [g14] | -
3OAR8M9: 8-methyl-3-oxo-nonanoyl-ACPNADP+ oxidoreductase | 8-methyl-3-oxo-nonanoyl-ACP + H+ + NADPH ⇌ 8-methyl-3-hydroxy-nonanoyl-ACP + NADP+ | cytosol | 1.1.1.100 | g.2675.peg.884 [g18] | -
3OAS8M9: 8-methyl-nonanoyl-ACPmalonyl-[acyl-carrier-protein] C-acyltransferase (decarboxylating) | 8-methyl-nonanoyl-ACP + H+ + Malonyl-[acyl-carrier protein] → 10-methyl-3-oxo-undecanoyl-ACP + acyl carrier protein + CO2 | cytosol | 2.3.1.41 | g.2675.peg.993 [g19] and Unknown [g14] | -
3OAR10M11: 10-methyl-3-oxo-undecanoyl-ACPNADP+ oxidoreductase | 10-methyl-3-oxo-undecanoyl-ACP + H+ + NADPH ⇌ 10-methyl-3-hydroxy-undecanoyl-ACP + NADP+ | cytosol | 1.1.1.100 | g.2675.peg.884 [g18] | -
KAS_HP: 3-hydroxy-palmetoyl-ACP synthesis | 2 H+ + Malonyl-[acyl-carrier protein] + Myristoyl-ACP (n-C14:0ACP) + NADPH → R-3-hydroxypalmitoyl-[acyl-carrier protein] + acyl carrier protein + CO2 + NADP+ | cytosol | 2.3.1.41 | - | -
EAR12M13x: 12-methyl-trans-tridec-2-enoyl-ACPNAD+ oxidoreductase (A-specific) | 12-methyl-trans-tridec-2-enoyl-ACP + H+ + NADH → 12-methyl-tridecanoyl-ACP + NAD+ | cytosol | 1.3.1.9 | g.2675.peg.1694 [g226] | -
EAR14M15x: 14-methyl-trans-pentadec-2-enoyl-ACPNAD+ oxidoreductase (A-specific) | 14-methyl-trans-pentadec-2-enoyl-ACP + H+ + NADH → 14-methyl-pentadecanoyl-ACP + NAD+ | cytosol | 1.3.1.9 | g.2675.peg.1694 [g226] | -
EAR4M5x: 4-methyl-trans-pent-2-enoyl-ACPNAD+ oxidoreductase (A-specific) | 4-methyl-trans-pent-2-enoyl-ACP + H+ + NADH → 4-methyl-pentanoyl-ACP + NAD+ | cytosol | 1.3.1.9 | g.2675.peg.1694 [g226] | -
EAR6M7x: 6-methyl-trans-hept-2-enoyl-ACPNAD+ oxidoreductase (A-specific) | 6-methyl-trans-hept-2-enoyl-ACP + H+ + NADH → 6-methyl-heptanoyl-ACP + NAD+ | cytosol | 1.3.1.9 | g.2675.peg.1694 [g226] | -
EAR8M9x: 8-methyl-trans-non-2-enoyl-ACPNAD+ oxidoreductase (A-specific) | 8-methyl-trans-non-2-enoyl-ACP + H+ + NADH → 8-methyl-nonanoyl-ACP + NAD+ | cytosol | 1.3.1.9 | g.2675.peg.1694 [g226] | -
FACOALAI15: fatty-acid--CoA ligase (ANTEISO15) | ATP + CoA + Fatty acid (Anteiso-C15:0) ⇌ fa4coa,Anteiso-C15:0 CoA Anteisopentadecanoyl-CoA + AMP + Diphosphate | cytosol | 6.2.1.3 | g.2675.peg.1958 [g29] or g.2675.peg.2042 [g28] or g.2675.peg.1527 [g27] | -
FACOALAI17: fatty-acid--CoA ligase (ANTEISO17) | ATP + CoA + Fatty acid (Anteiso-C17:0) ⇌ fa12coa,Anteiso-C17:0 CoA Anteisoheptadecanoyl-CoA + AMP + Diphosphate | cytosol | 6.2.1.3 | g.2675.peg.1958 [g29] or g.2675.peg.1527 [g27] or g.2675.peg.2042 [g28] | -
FACOALI14: fatty-acid--CoA ligase (ISO14) | ATP + CoA + Fatty acid (Iso-C14:0) ⇌ AMP + fa1coa,Iso-C14:0 CoA Isotetradecanoyl-CoA + Diphosphate | cytosol | 6.2.1.3 | g.2675.peg.2042 [g28] or g.2675.peg.1527 [g27] or g.2675.peg.1958 [g29] | -
FACOALI15: fatty-acid--CoA ligase (ISO15) | ATP + CoA + Fatty acid (Iso-C15:0) ⇌ AMP + fa3coa,Iso-C15:0 CoA Isopentadecanoyl-CoA + Diphosphate | cytosol | 6.2.1.3 | g.2675.peg.1527 [g27] or g.2675.peg.2042 [g28] or g.2675.peg.1958 [g29] | -
FACOALI16: fatty-acid--CoA ligase (ISO16) | ATP + CoA + Fatty acid (iso-C16:0) ⇌ AMP + fa6coa,Iso-C16:0 CoA Isohexadecanoyl-CoA + Diphosphate | cytosol | 6.2.1.3 | g.2675.peg.1958 [g29] or g.2675.peg.1527 [g27] or g.2675.peg.2042 [g28] | -
FACOALI17: fatty-acid--CoA ligase (ISO17) | ATP + CoA + Fatty acid (Iso-C17:0) ⇌ AMP + fa11coa, Iso-C17:0 CoA Isoheptadecanoyl-CoA + Diphosphate | cytosol | 6.2.1.3 | g.2675.peg.1527 [g27] or g.2675.peg.2042 [g28] or g.2675.peg.1958 [g29] | -

Genes: Unknown, g.2675.peg.884, g.2675.peg.993, g.2675.peg.1694, g.2675.peg.1958, g.2675.peg.2042, g.2675.peg.1527